W290_S156.asm1 (Gibbons-Lab/2023_cdiff_venturelli): Glycerolipid metabolism
Organism: an organism or community that the file does not name
3 reactions and 5 genes.
The model file names no subsystems; reactions are grouped by the subsystem or pathway that their identifiers have in BiGG, VMH, KEGG or MetaCyc, so a group may be only a fragment of its pathway.

1. Alcohol dehydrogenase  glycerol  NADP (ALCD19y), EC 1.1.1.2, 1.1.1.21, 1.1.1.372, 1.1.1.72
   D-Glyceraldehyde + H+ + NADPH <=> Glycerol + NADP+  (cytosol)
   Genes: W290_S156_k141_103_20 or W290_S156_k141_150_179 or W290_S156_k141_150_219

2. Dihydroxyacetone kinase (DHAK), EC 2.7.1.29
   ATP + Dihydroxyacetone => ADP + Dihydroxyacetone phosphate + H+  (cytosol)
   Genes: W290_S156_k141_108_25

3. D-Glyceraldehyde dehydrogenase (GLYALDDr), EC 1.2.1.3
   D-Glyceraldehyde + H2O + NAD+ => (R)-Glycerate + 2 H+ + NADH  (cytosol)
   Genes: W290_S156_k141_133_132